Chloroalkane and chloroalkene degradation in Synechococcus sp. (strain CC9605)
Subsystem of Path2Models BMID000000140569, a genome-scale metabolic model of Synechococcus sp. (strain CC9605). It holds 3 reactions and 1 gene.
The model assigns no subsystems; reactions are grouped by the KEGG pathway of their KEGG reaction, so a group may be only a fragment of its pathway. Arrows are two-way because the pipeline did not curate directions.

- H2O + trans-3-Chloroallyl aldehyde <-> 2 H(+) + 3-chloroacrylate in the intracellular. R05237 (EC 1.2.1.3), encoded by Syncc9605_0497. KEGG R05237.
- H2O + cis-3-Chloroallyl aldehyde <-> 2 H(+) + cis-3-Chloroacrylic acid in the intracellular. R05238 (EC 1.2.1.3), encoded by Syncc9605_0497. KEGG R05238.
- 2 H(+) + NADH(2-) + chloroacetate <-> chloroacetaldehyde + H2O + NAD(+) in the intracellular. Chloroacetaldehyde:NAD+ oxidoreductase (EC 1.2.1.-, 1.2.1.3), encoded by Syncc9605_0497. KEGG R05286.